Transport reactions in an organism that the file does not name (part 7 of 34)
Subsystem of ecMouseGEM (ecModels, model), a genome-scale metabolic model of an organism that the file does not name. It holds 8332 reactions and 580 genes.

- HCO3- [extracellular] + sulfochenodeoxycholate [cytosol] → HCO3- [cytosol] + sulfochenodeoxycholate [extracellular]. Chenodeoxycholic acid 3-sulfate transport via bicarbonate countertransport (reversible), encoded by Slco1b2.
- HCO3- [cytosol] + prostaglandin F2beta [extracellular] + S-glutathionyl-2-4-dinitrobenzene [cytosol] → HCO3- [extracellular] + prostaglandin F2beta [cytosol] + S-glutathionyl-2-4-dinitrobenzene [extracellular]. MA-R06203, encoded by Slco1b2.
- HCO3- [extracellular] + Coprostanol [cytosol] → HCO3- [cytosol] + Coprostanol [extracellular]. Coprostanol transport via bicarbonate countertransport (reversible), encoded by Slc51a or Slc51b or Slco1b2.
- HCO3- [cytosol] + Coprostanol [extracellular] → HCO3- [extracellular] + Coprostanol [cytosol]. Coprostanol transport via bicarbonate countertransport, encoded by Slc51a or Slc51b or Slco1b2.
- ATP + H2O + Coprostanol → pmet_MA-R12184 in the cytosol. Coprostanol ABC bile acid transporter (arm), encoded by Abcb11 or Abcc2 or Abcc3 or Abcc4.
- 5.2214e-06 prot_Q9QY30 [cytosol] + pmet_MA-R12184 [cytosol] → ADP [cytosol] + H+ [cytosol] + Pi [cytosol] + Coprostanol [extracellular]. Coprostanol ABC bile acid transporter (No1), encoded by Abcb11.
- 2 Na+ [extracellular] + Coprostanol [extracellular] → 2 Na+ [cytosol] + Coprostanol [cytosol]. Coprostanol transport via sodium cotransport, encoded by Slc10a1 or Slc10a2.
- 5.2214e-06 prot_Q8VI47 [cytosol] + pmet_MA-R12184 [cytosol] → ADP [cytosol] + H+ [cytosol] + Pi [cytosol] + Coprostanol [extracellular]. Coprostanol ABC bile acid transporter (No2), encoded by Abcc2.
- 5.2214e-06 prot_B2RX12 [cytosol] + pmet_MA-R12184 [cytosol] → ADP [cytosol] + H+ [cytosol] + Pi [cytosol] + Coprostanol [extracellular]. Coprostanol ABC bile acid transporter (No3), encoded by Abcc3.
- HCO3- [extracellular] + Deoxycholic acid 3-sulfate [cytosol] → HCO3- [cytosol] + Deoxycholic acid 3-sulfate [extracellular]. Deoxycholic acid 3-sulfate transport via bicarbonate countertransport (reversible), encoded by Slco1b2.
- HCO3- [cytosol] + Deoxycholic acid 3-sulfate [extracellular] → HCO3- [extracellular] + Deoxycholic acid 3-sulfate [cytosol]. Deoxycholic acid 3-sulfate transport via bicarbonate countertransport, encoded by Slco1b2.
- ATP + H2O + Deoxycholic acid 3-sulfate → pmet_MA-R12195 in the cytosol. Deoxycholic acid 3-sulfate ABC bile acid transporter (arm), encoded by Abcc2 or Abcc3 or Abcc4 or Abcg2.
- 5.2214e-06 prot_Q8VI47 [cytosol] + pmet_MA-R12195 [cytosol] → ADP [cytosol] + H+ [cytosol] + Pi [cytosol] + Deoxycholic acid 3-sulfate [extracellular]. Deoxycholic acid 3-sulfate ABC bile acid transporter (No1), encoded by Abcc2.
- 5.2214e-06 prot_B2RX12 [cytosol] + pmet_MA-R12195 [cytosol] → ADP [cytosol] + H+ [cytosol] + Pi [cytosol] + Deoxycholic acid 3-sulfate [extracellular]. Deoxycholic acid 3-sulfate ABC bile acid transporter (No2), encoded by Abcc3.
- 5.2214e-06 prot_Q7TMS5 [cytosol] + pmet_MA-R12195 [cytosol] → ADP [cytosol] + H+ [cytosol] + Pi [cytosol] + Deoxycholic acid 3-sulfate [extracellular]. Deoxycholic acid 3-sulfate ABC bile acid transporter (No3), encoded by Abcg2.
- HCO3- [extracellular] + Glycocholic acid 3-sulfate [cytosol] → HCO3- [cytosol] + Glycocholic acid 3-sulfate [extracellular]. Glycocholic acid 3-sulfate transport via bicarbonate countertransport (reversible), encoded by Slco1b2.
- HCO3- [cytosol] + Glycocholic acid 3-sulfate [extracellular] → HCO3- [extracellular] + Glycocholic acid 3-sulfate [cytosol]. Glycocholic acid 3-sulfate transport via bicarbonate countertransport, encoded by Slco1b2.
- ATP + H2O + Glycocholic acid 3-sulfate → pmet_MA-R12234 in the cytosol. Glycocholic acid 3-sulfate ABC bile acid transporter (arm), encoded by Abcc2 or Abcc3 or Abcc4 or Abcg2.
- 5.2214e-06 prot_Q8VI47 [cytosol] + pmet_MA-R12234 [cytosol] → ADP [cytosol] + H+ [cytosol] + Pi [cytosol] + Glycocholic acid 3-sulfate [extracellular]. Glycocholic acid 3-sulfate ABC bile acid transporter (No1), encoded by Abcc2.
- 5.2214e-06 prot_B2RX12 [cytosol] + pmet_MA-R12234 [cytosol] → ADP [cytosol] + H+ [cytosol] + Pi [cytosol] + Glycocholic acid 3-sulfate [extracellular]. Glycocholic acid 3-sulfate ABC bile acid transporter (No2), encoded by Abcc3.
- 5.2214e-06 prot_Q7TMS5 [cytosol] + pmet_MA-R12234 [cytosol] → ADP [cytosol] + H+ [cytosol] + Pi [cytosol] + Glycocholic acid 3-sulfate [extracellular]. Glycocholic acid 3-sulfate ABC bile acid transporter (No3), encoded by Abcg2.
- HCO3- [extracellular] + Glycochenodeoxycholic acid 3-sulfate [cytosol] → HCO3- [cytosol] + Glycochenodeoxycholic acid 3-sulfate [extracellular]. Glycochenodeoxycholic acid 3-sulfate via bicarbonate countertransport (reversible), encoded by Slco1b2.
- HCO3- [cytosol] + Glycochenodeoxycholic acid 3-sulfate [extracellular] → HCO3- [extracellular] + Glycochenodeoxycholic acid 3-sulfate [cytosol]. Glycochenodeoxycholic acid 3-sulfate via bicarbonate countertransport, encoded by Slco1b2.
- ATP + H2O + Glycochenodeoxycholic acid 3-sulfate → pmet_MA-R12237 in the cytosol. Glycochenodeoxycholic acid 3-sulfate ABC bile acid transporter (arm), encoded by Abcc2 or Abcc3 or Abcc4 or Abcg2.
- 5.2214e-06 prot_Q8VI47 [cytosol] + pmet_MA-R12237 [cytosol] → ADP [cytosol] + H+ [cytosol] + Pi [cytosol] + Glycochenodeoxycholic acid 3-sulfate [extracellular]. Glycochenodeoxycholic acid 3-sulfate ABC bile acid transporter (No1), encoded by Abcc2.
- 5.2214e-06 prot_B2RX12 [cytosol] + pmet_MA-R12237 [cytosol] → ADP [cytosol] + H+ [cytosol] + Pi [cytosol] + Glycochenodeoxycholic acid 3-sulfate [extracellular]. Glycochenodeoxycholic acid 3-sulfate ABC bile acid transporter (No2), encoded by Abcc3.
- 5.2214e-06 prot_Q7TMS5 [cytosol] + pmet_MA-R12237 [cytosol] → ADP [cytosol] + H+ [cytosol] + Pi [cytosol] + Glycochenodeoxycholic acid 3-sulfate [extracellular]. Glycochenodeoxycholic acid 3-sulfate ABC bile acid transporter (No3), encoded by Abcg2.
- HCO3- [extracellular] + Glycodeoxycholic acid 3-sulfate [cytosol] → HCO3- [cytosol] + Glycodeoxycholic acid 3-sulfate [extracellular]. Glycodeoxycholic acid 3-sulfate via bicarbonate countertransport (reversible), encoded by Slco1b2.
- HCO3- [cytosol] + Glycodeoxycholic acid 3-sulfate [extracellular] → HCO3- [extracellular] + Glycodeoxycholic acid 3-sulfate [cytosol]. Glycodeoxycholic acid 3-sulfate via bicarbonate countertransport, encoded by Slco1b2.
- ATP + H2O + Glycodeoxycholic acid 3-sulfate → pmet_MA-R12240 in the cytosol. Glycodeoxycholic acid 3-sulfate ABC bile acid transporter (arm), encoded by Abcc2 or Abcc3 or Abcc4 or Abcg2.
- 5.2214e-06 prot_Q8VI47 [cytosol] + pmet_MA-R12240 [cytosol] → ADP [cytosol] + H+ [cytosol] + Pi [cytosol] + Glycodeoxycholic acid 3-sulfate [extracellular]. Glycodeoxycholic acid 3-sulfate ABC bile acid transporter (No1), encoded by Abcc2.
- 5.2214e-06 prot_B2RX12 [cytosol] + pmet_MA-R12240 [cytosol] → ADP [cytosol] + H+ [cytosol] + Pi [cytosol] + Glycodeoxycholic acid 3-sulfate [extracellular]. Glycodeoxycholic acid 3-sulfate ABC bile acid transporter (No2), encoded by Abcc3.
- 5.2214e-06 prot_Q7TMS5 [cytosol] + pmet_MA-R12240 [cytosol] → ADP [cytosol] + H+ [cytosol] + Pi [cytosol] + Glycodeoxycholic acid 3-sulfate [extracellular]. Glycodeoxycholic acid 3-sulfate ABC bile acid transporter (No3), encoded by Abcg2.
- HCO3- [extracellular] + Glycoursodeoxycholic acid 3-sulfate [cytosol] → HCO3- [cytosol] + Glycoursodeoxycholic acid 3-sulfate [extracellular]. Glycoursodeoxycholic acid 3-sulfate via bicarbonate countertransport (reversible), encoded by Slco1b2.
- HCO3- [cytosol] + Glycoursodeoxycholic acid 3-sulfate [extracellular] → HCO3- [extracellular] + Glycoursodeoxycholic acid 3-sulfate [cytosol]. Glycoursodeoxycholic acid 3-sulfate via bicarbonate countertransport, encoded by Slco1b2.
- ATP + H2O + Glycoursodeoxycholic acid 3-sulfate → pmet_MA-R12243 in the cytosol. Glycoursodeoxycholic acid 3-sulfate ABC bile acid transporter (arm), encoded by Abcc2 or Abcc3 or Abcc4 or Abcg2.
- 5.2214e-06 prot_Q8VI47 [cytosol] + pmet_MA-R12243 [cytosol] → ADP [cytosol] + H+ [cytosol] + Pi [cytosol] + Glycoursodeoxycholic acid 3-sulfate [extracellular]. Glycoursodeoxycholic acid 3-sulfate ABC bile acid transporter (No1), encoded by Abcc2.
- 5.2214e-06 prot_B2RX12 [cytosol] + pmet_MA-R12243 [cytosol] → ADP [cytosol] + H+ [cytosol] + Pi [cytosol] + Glycoursodeoxycholic acid 3-sulfate [extracellular]. Glycoursodeoxycholic acid 3-sulfate ABC bile acid transporter (No2), encoded by Abcc3.
- 5.2214e-06 prot_Q7TMS5 [cytosol] + pmet_MA-R12243 [cytosol] → ADP [cytosol] + H+ [cytosol] + Pi [cytosol] + Glycoursodeoxycholic acid 3-sulfate [extracellular]. Glycoursodeoxycholic acid 3-sulfate ABC bile acid transporter (No3), encoded by Abcg2.
- HCO3- [extracellular] + Hyocholic acid; gamma-Muricholate [cytosol] → HCO3- [cytosol] + Hyocholic acid; gamma-Muricholate [extracellular]. hyocholic acid transport via bicarbonate countertransport (reversible), encoded by Slc51a or Slc51b or Slco1b2.
- HCO3- [cytosol] + Hyocholic acid; gamma-Muricholate [extracellular] → HCO3- [extracellular] + Hyocholic acid; gamma-Muricholate [cytosol]. hyocholic acid transport via bicarbonate countertransport, encoded by Slc51a or Slc51b or Slco1b2.
- Hyocholic acid; gamma-Muricholate [cytosol] → Hyocholic acid; gamma-Muricholate [endoplasmic reticulum]. Bile salt transport (hyocholic acid), no gene assigned.
- Hyocholic acid; gamma-Muricholate [endoplasmic reticulum] → Hyocholic acid; gamma-Muricholate [cytosol]. Bile salt transport (hyocholic acid) (reversible), no gene assigned.
- ATP + H2O + Hyocholic acid; gamma-Muricholate → pmet_MA-R12262 in the cytosol. hyocholic acid ABC bile acid transporter (arm), encoded by Abcb11 or Abcc2 or Abcc3.
- 5.2214e-06 prot_Q9QY30 [cytosol] + pmet_MA-R12262 [cytosol] → ADP [cytosol] + H+ [cytosol] + Pi [cytosol] + Hyocholic acid; gamma-Muricholate [extracellular]. hyocholic acid ABC bile acid transporter (No1), encoded by Abcb11.
- 2 Na+ [extracellular] + Hyocholic acid; gamma-Muricholate [extracellular] → 2 Na+ [cytosol] + Hyocholic acid; gamma-Muricholate [cytosol]. hyocholic acid transport via sodium cotransport, encoded by Slc10a1 or Slc10a2.
- 5.2214e-06 prot_Q8VI47 [cytosol] + pmet_MA-R12262 [cytosol] → ADP [cytosol] + H+ [cytosol] + Pi [cytosol] + Hyocholic acid; gamma-Muricholate [extracellular]. hyocholic acid ABC bile acid transporter (No2), encoded by Abcc2.
- 5.2214e-06 prot_B2RX12 [cytosol] + pmet_MA-R12262 [cytosol] → ADP [cytosol] + H+ [cytosol] + Pi [cytosol] + Hyocholic acid; gamma-Muricholate [extracellular]. hyocholic acid ABC bile acid transporter (No3), encoded by Abcc3.
- HCO3- [extracellular] + Isochenodeoxycholic acid; 3beta,7alpha-Dihydroxy-5beta-cholanic acid [cytosol] → HCO3- [cytosol] + Isochenodeoxycholic acid; 3beta,7alpha-Dihydroxy-5beta-cholanic acid [extracellular]. Isochenodeoxycholic acid transport via bicarbonate countertransport (reversible), encoded by Slc51a or Slc51b or Slco1b2.
- HCO3- [cytosol] + Isochenodeoxycholic acid; 3beta,7alpha-Dihydroxy-5beta-cholanic acid [extracellular] → HCO3- [extracellular] + Isochenodeoxycholic acid; 3beta,7alpha-Dihydroxy-5beta-cholanic acid [cytosol]. Isochenodeoxycholic acid transport via bicarbonate countertransport, encoded by Slc51a or Slc51b or Slco1b2.
- ATP + H2O + Isochenodeoxycholic acid; 3beta,7alpha-Dihydroxy-5beta-cholanic acid → pmet_MA-R12266 in the cytosol. Isochenodeoxycholic acid ABC bile acid transporter (arm), encoded by Abcb11 or Abcc2 or Abcc3 or Abcc4.
- 5.2214e-06 prot_Q9QY30 [cytosol] + pmet_MA-R12266 [cytosol] → ADP [cytosol] + H+ [cytosol] + Pi [cytosol] + Isochenodeoxycholic acid; 3beta,7alpha-Dihydroxy-5beta-cholanic acid [extracellular]. Isochenodeoxycholic acid ABC bile acid transporter (No1), encoded by Abcb11.
- 2 Na+ [extracellular] + Isochenodeoxycholic acid; 3beta,7alpha-Dihydroxy-5beta-cholanic acid [extracellular] → 2 Na+ [cytosol] + Isochenodeoxycholic acid; 3beta,7alpha-Dihydroxy-5beta-cholanic acid [cytosol]. Isochenodeoxycholic acid transport via sodium cotransport, encoded by Slc10a1 or Slc10a2.
- 5.2214e-06 prot_Q8VI47 [cytosol] + pmet_MA-R12266 [cytosol] → ADP [cytosol] + H+ [cytosol] + Pi [cytosol] + Isochenodeoxycholic acid; 3beta,7alpha-Dihydroxy-5beta-cholanic acid [extracellular]. Isochenodeoxycholic acid ABC bile acid transporter (No2), encoded by Abcc2.
- 5.2214e-06 prot_B2RX12 [cytosol] + pmet_MA-R12266 [cytosol] → ADP [cytosol] + H+ [cytosol] + Pi [cytosol] + Isochenodeoxycholic acid; 3beta,7alpha-Dihydroxy-5beta-cholanic acid [extracellular]. Isochenodeoxycholic acid ABC bile acid transporter (No3), encoded by Abcc3.
- HCO3- [extracellular] + Isochenodeoxycholic acid; 3beta,7alpha,12alpha-Trihydroxy-5beta-cholanic acid [cytosol] → HCO3- [cytosol] + Isochenodeoxycholic acid; 3beta,7alpha,12alpha-Trihydroxy-5beta-cholanic acid [extracellular]. Isocholic acid transport via bicarbonate countertransport (reversible), encoded by Slc51a or Slc51b or Slco1b2.
- HCO3- [cytosol] + Isochenodeoxycholic acid; 3beta,7alpha,12alpha-Trihydroxy-5beta-cholanic acid [extracellular] → HCO3- [extracellular] + Isochenodeoxycholic acid; 3beta,7alpha,12alpha-Trihydroxy-5beta-cholanic acid [cytosol]. Isocholic acid transport via bicarbonate countertransport, encoded by Slc51a or Slc51b or Slco1b2.
- ATP + H2O + Isochenodeoxycholic acid; 3beta,7alpha,12alpha-Trihydroxy-5beta-cholanic acid → pmet_MA-R12269 in the cytosol. Isocholic acid ABC bile acid transporter (arm), encoded by Abcb11 or Abcc2 or Abcc3 or Abcc4.
- 5.2214e-06 prot_Q9QY30 [cytosol] + pmet_MA-R12269 [cytosol] → ADP [cytosol] + H+ [cytosol] + Pi [cytosol] + Isochenodeoxycholic acid; 3beta,7alpha,12alpha-Trihydroxy-5beta-cholanic acid [extracellular]. Isocholic acid ABC bile acid transporter (No1), encoded by Abcb11.
- 2 Na+ [extracellular] + Isochenodeoxycholic acid; 3beta,7alpha,12alpha-Trihydroxy-5beta-cholanic acid [extracellular] → 2 Na+ [cytosol] + Isochenodeoxycholic acid; 3beta,7alpha,12alpha-Trihydroxy-5beta-cholanic acid [cytosol]. Isocholic acid transport via sodium cotransport, encoded by Slc10a1 or Slc10a2.
- 5.2214e-06 prot_Q8VI47 [cytosol] + pmet_MA-R12269 [cytosol] → ADP [cytosol] + H+ [cytosol] + Pi [cytosol] + Isochenodeoxycholic acid; 3beta,7alpha,12alpha-Trihydroxy-5beta-cholanic acid [extracellular]. Isocholic acid ABC bile acid transporter (No2), encoded by Abcc2.
- 5.2214e-06 prot_B2RX12 [cytosol] + pmet_MA-R12269 [cytosol] → ADP [cytosol] + H+ [cytosol] + Pi [cytosol] + Isochenodeoxycholic acid; 3beta,7alpha,12alpha-Trihydroxy-5beta-cholanic acid [extracellular]. Isocholic acid ABC bile acid transporter (No3), encoded by Abcc3.
- HCO3- [extracellular] + Lithocholic acid 3-sulfate [cytosol] → HCO3- [cytosol] + Lithocholic acid 3-sulfate [extracellular]. Lithocholic acid 3-sulfate transport via bicarbonate countertransport (reversible), encoded by Slco1b2.
- HCO3- [cytosol] + Lithocholic acid 3-sulfate [extracellular] → HCO3- [extracellular] + Lithocholic acid 3-sulfate [cytosol]. Lithocholic acid 3-sulfate transport via bicarbonate countertransport, encoded by Slco1b2.
- ATP + H2O + Lithocholic acid 3-sulfate → pmet_MA-R12280 in the cytosol. Lithocholic acid 3-sulfate ABC bile acid transporter (arm), encoded by Abcc2 or Abcc3 or Abcc4 or Abcg2.
- 5.2214e-06 prot_Q8VI47 [cytosol] + pmet_MA-R12280 [cytosol] → ADP [cytosol] + H+ [cytosol] + Pi [cytosol] + Lithocholic acid 3-sulfate [extracellular]. Lithocholic acid 3-sulfate ABC bile acid transporter (No1), encoded by Abcc2.
- 5.2214e-06 prot_B2RX12 [cytosol] + pmet_MA-R12280 [cytosol] → ADP [cytosol] + H+ [cytosol] + Pi [cytosol] + Lithocholic acid 3-sulfate [extracellular]. Lithocholic acid 3-sulfate ABC bile acid transporter (No2), encoded by Abcc3.
- 5.2214e-06 prot_Q7TMS5 [cytosol] + pmet_MA-R12280 [cytosol] → ADP [cytosol] + H+ [cytosol] + Pi [cytosol] + Lithocholic acid 3-sulfate [extracellular]. Lithocholic acid 3-sulfate ABC bile acid transporter (No3), encoded by Abcg2.
- HCO3- [extracellular] + Taurocholic acid 3-sulfate [cytosol] → HCO3- [cytosol] + Taurocholic acid 3-sulfate [extracellular]. Taurocholic acid 3-sulfate transport via bicarbonate countertransport (reversible), encoded by Slco1b2.
- HCO3- [cytosol] + prostaglandin F2beta [extracellular] + S-glutathionyl-ethacrynic acid [cytosol] → HCO3- [extracellular] + prostaglandin F2beta [cytosol] + S-glutathionyl-ethacrynic acid [extracellular]. MA-R06204, encoded by Slco1b2.
- HCO3- [extracellular] + Taurochenodeoxycholic acid 3-sulfate [cytosol] → HCO3- [cytosol] + Taurochenodeoxycholic acid 3-sulfate [extracellular]. Taurochenodeoxycholic acid 3-sulfate transport via bicarbonate countertransport (reversible), encoded by Slco1b2.
- HCO3- [cytosol] + prostaglandin G2 [extracellular] + S-glutathionyl-2-4-dinitrobenzene [cytosol] → HCO3- [extracellular] + prostaglandin G2 [cytosol] + S-glutathionyl-2-4-dinitrobenzene [extracellular]. MA-R06206, encoded by Slco1b2.
- HCO3- [extracellular] + Taurodeoxycholic acid 3-sulfate [cytosol] → HCO3- [cytosol] + Taurodeoxycholic acid 3-sulfate [extracellular]. Taurodeoxycholic acid 3-sulfate transport via bicarbonate countertransport (reversible), encoded by Slco1b2.
- HCO3- [cytosol] + prostaglandin G2 [extracellular] + S-glutathionyl-ethacrynic acid [cytosol] → HCO3- [extracellular] + prostaglandin G2 [cytosol] + S-glutathionyl-ethacrynic acid [extracellular]. MA-R06207, encoded by Slco1b2.
- HCO3- [extracellular] + Taurohyocholic acid; N-(3alpha,6alpha,7alpha-Trihydroxy-5beta-cholan-24-oyl)taurine [cytosol] → HCO3- [cytosol] + Taurohyocholic acid; N-(3alpha,6alpha,7alpha-Trihydroxy-5beta-cholan-24-oyl)taurine [extracellular]. taurohyocholic acid transport via bicarbonate countertransport (reversible), encoded by Slc51a or Slc51b or Slco1b2.
- HCO3- [cytosol] + prostaglandin H2 [extracellular] + S-glutathionyl-2-4-dinitrobenzene [cytosol] → HCO3- [extracellular] + prostaglandin H2 [cytosol] + S-glutathionyl-2-4-dinitrobenzene [extracellular]. MA-R06209, encoded by Slco1b2.
- HCO3- [extracellular] + Tauroursodeoxycholic acid 3-sulfate [cytosol] → HCO3- [cytosol] + Tauroursodeoxycholic acid 3-sulfate [extracellular]. Tauroursodeoxycholic acid 3-sulfate transport via bicarbonate countertransport (reversible), encoded by Slco1b2.
- HCO3- [cytosol] + prostaglandin H2 [extracellular] + S-glutathionyl-ethacrynic acid [cytosol] → HCO3- [extracellular] + prostaglandin H2 [cytosol] + S-glutathionyl-ethacrynic acid [extracellular]. MA-R06210, encoded by Slco1b2.
- HCO3- [extracellular] + Ursocholic acid; 3alpha,7beta,12alpha-Trihydroxy-5beta-cholan-24-oic acid; 3alpha,7beta,12alpha-Trihydroxy-5beta-cholanic acid; 7beta-Hydroxyisocholic acid; 7-Epicholic acid [cytosol] → HCO3- [cytosol] + Ursocholic acid; 3alpha,7beta,12alpha-Trihydroxy-5beta-cholan-24-oic acid; 3alpha,7beta,12alpha-Trihydroxy-5beta-cholanic acid; 7beta-Hydroxyisocholic acid; 7-Epicholic acid [extracellular]. Ursocholic acid transport via bicarbonate countertransport (reversible), encoded by Slc51a or Slc51b or Slco1b2.
- glutathionyl-leukotriene C4 [cytosol] + HCO3- [cytosol] + prostaglandin I2 [extracellular] → glutathionyl-leukotriene C4 [extracellular] + HCO3- [extracellular] + prostaglandin I2 [cytosol]. MA-R06211, encoded by Slco1b2.
- HCO3- [extracellular] + Ursodeoxycholic acid 3-sulfate [cytosol] → HCO3- [cytosol] + Ursodeoxycholic acid 3-sulfate [extracellular]. Ursodeoxycholic acid 3-sulfate transport via bicarbonate countertransport (reversible), encoded by Slco1b2.
- HCO3- [cytosol] + prostaglandin I2 [extracellular] + S-glutathionyl-2-4-dinitrobenzene [cytosol] → HCO3- [extracellular] + prostaglandin I2 [cytosol] + S-glutathionyl-2-4-dinitrobenzene [extracellular]. MA-R06212, encoded by Slco1b2.
- HCO3- [extracellular] + ursodeoxycholate [cytosol] → HCO3- [cytosol] + ursodeoxycholate [extracellular]. Ursodeoxycholic acid transport via bicarbonate countertransport (reversible), encoded by Slc51a or Slc51b or Slco1b2.
- HCO3- [cytosol] + prostaglandin I2 [extracellular] + S-glutathionyl-ethacrynic acid [cytosol] → HCO3- [extracellular] + prostaglandin I2 [cytosol] + S-glutathionyl-ethacrynic acid [extracellular]. MA-R06213, encoded by Slco1b2.
- prostaglandin I2 [cytosol] → prostaglandin I2 [extracellular]. MA-R06274, encoded by Slc22a19.
- HCO3- [cytosol] + prostaglandin I2 [extracellular] → HCO3- [extracellular] + prostaglandin I2 [cytosol]. MA-R08937, no gene assigned.
- prostaglandin I2 [cytosol] → prostaglandin I2 [endoplasmic reticulum]. MA-R01309, no gene assigned.
- prostaglandin I2 [endoplasmic reticulum] → prostaglandin I2 [cytosol]. (reversible), no gene assigned.
- prostaglandin I2 → 15-Keto-Prostaglandin F2A in the cytosol. Formation of Prostaglandin I2, no gene assigned.
- L-lactate [extracellular] + 15-Keto-Prostaglandin F2A [cytosol] → L-lactate [cytosol] + 15-Keto-Prostaglandin F2A [extracellular]. Transport of 15-Keto-Prostaglandin F2A, Lactate Antiport (EC 3.1.1.4), no gene assigned.
- L-lactate [cytosol] + 15-Keto-Prostaglandin F2A [extracellular] → L-lactate [extracellular] + 15-Keto-Prostaglandin F2A [cytosol]. Transport of 15-Keto-Prostaglandin F2A, Lactate Antiport (reversible) (EC 3.1.1.4), no gene assigned.
- 15-Keto-Prostaglandin F2A → prostaglandin I2 in the cytosol. Formation of Prostaglandin I2 (reversible), no gene assigned.
- H+ [extracellular] + L-lactate [extracellular] → H+ [cytosol] + L-lactate [cytosol]. MA-R05998, encoded by Slc16a1 or Slc16a3 or Slc16a4 or Slc16a5 or Slc16a6 or Slc16a7 or Slc16a8.
- L-lactate [cytosol] + pyruvate [extracellular] → L-lactate [extracellular] + pyruvate [cytosol]. MA-R06018, encoded by Slc16a1 or Slc16a3 or Slc16a4 or Slc16a5 or Slc16a6 or Slc16a7 or Slc16a8.
- L-lactate [extracellular] + Na+ [extracellular] → L-lactate [cytosol] + Na+ [cytosol]. MA-R08515, encoded by Slc5a8.
- L-lactate [cytosol] + propanoate [extracellular] → L-lactate [extracellular] + propanoate [cytosol]. MA-R06042, encoded by Slc16a1 or Slc16a3 or Slc16a4 or Slc16a5 or Slc16a6 or Slc16a7 or Slc16a8.
- L-lactate [extracellular] + prostaglandin A2 [cytosol] → L-lactate [cytosol] + prostaglandin A2 [extracellular]. Transport of Prostaglandin A2, Lactate Antiport, no gene assigned.
- L-lactate [cytosol] + retinoate [extracellular] → L-lactate [extracellular] + retinoate [cytosol]. MA-R06049, encoded by Slc16a1 or Slc16a3 or Slc16a4 or Slc16a5 or Slc16a6 or Slc16a7 or Slc16a8.
- L-lactate [extracellular] + prostaglandin J2 [cytosol] → L-lactate [cytosol] + prostaglandin J2 [extracellular]. Transport of Prostaglandin J2, Lactate Antiport, no gene assigned.
- L-lactate [cytosol] + urate [extracellular] → L-lactate [extracellular] + urate [cytosol]. MA-R09622, encoded by Slc22a12.
- L-lactate [extracellular] + prostaglandin E3 [cytosol] → L-lactate [cytosol] + prostaglandin E3 [extracellular]. Transport of Prostaglandin E3, Lactate Antiport, no gene assigned.
- H+ [cytosol] + L-lactate [cytosol] → H+ [mitochondria] + L-lactate [mitochondria]. MA-R05411, encoded by Slc16a1.
- H+ [mitochondria] + L-lactate [mitochondria] → H+ [cytosol] + L-lactate [cytosol]. (reversible), encoded by Slc16a1.
- H+ [cytosol] + L-lactate [cytosol] → H+ [peroxisome] + L-lactate [peroxisome]. MA-R03007, encoded by Slc16a1.
- L-lactate [peroxisome] → L-lactate [cytosol]. Lactate Transport, no gene assigned.
- L-lactate [cytosol] → L-lactate [mitochondria]. Transport of L-Lactate via Diffusion, Mitochondrial (EC 2.3.1.21), encoded by Aqp9.
- L-lactate [cytosol] + prostaglandin A2 [extracellular] → L-lactate [extracellular] + prostaglandin A2 [cytosol]. Transport of Prostaglandin A2, Lactate Antiport (reversible), no gene assigned.
- 6-oxo-prostaglandin F1alpha [cytosol] + L-lactate [extracellular] → L-lactate [cytosol] + 6-oxo-prostaglandin F1alpha [extracellular]. Transport of 6-Oxo-Prostaglandin F1Alpha, Lactate Antiport, no gene assigned.
- L-lactate [cytosol] + 6-oxo-prostaglandin F1alpha [extracellular] → 6-oxo-prostaglandin F1alpha [cytosol] + L-lactate [extracellular]. Transport of 6-Oxo-Prostaglandin F1Alpha, Lactate Antiport (reversible), no gene assigned.
- 6-oxo-prostaglandin F1alpha [cytosol] → 6-oxo-prostaglandin F1alpha [endoplasmic reticulum]. Transport of 6-Oxo-Prostaglandin F1Alpha, Intracellular (reversible), no gene assigned.
- 6-oxo-prostaglandin F1alpha [endoplasmic reticulum] → 6-oxo-prostaglandin F1alpha [cytosol]. Transport of 6-Oxo-Prostaglandin F1Alpha, Intracellular, no gene assigned.
- 15-deoxy-PGD2 [cytosol] + L-lactate [extracellular] → L-lactate [cytosol] + 15-deoxy-PGD2 [extracellular]. Transport of 15-Deoxy-Pgd2, Antiport with Lactate, no gene assigned.
- L-lactate [cytosol] + 15-deoxy-PGD2 [extracellular] → 15-deoxy-PGD2 [cytosol] + L-lactate [extracellular]. Transport of 15-Deoxy-Pgd2, Antiport with Lactate (reversible), no gene assigned.
- L-lactate [extracellular] + pyruvate [cytosol] → L-lactate [cytosol] + pyruvate [extracellular]. (reversible), encoded by Slc16a1 or Slc16a3 or Slc16a4 or Slc16a5 or Slc16a6 or Slc16a7 or Slc16a8.
- L-lactate [cytosol] + prostaglandin J2 [extracellular] → L-lactate [extracellular] + prostaglandin J2 [cytosol]. Transport of Prostaglandin J2, Lactate Antiport (reversible), no gene assigned.
- formate [cytosol] + L-lactate [extracellular] → formate [extracellular] + L-lactate [cytosol]. (reversible), encoded by Slc16a1 or Slc16a3 or Slc16a4 or Slc16a5 or Slc16a6 or Slc16a7 or Slc16a8.
- formate [extracellular] + pyruvate [cytosol] → formate [cytosol] + pyruvate [extracellular]. (reversible), encoded by Slc16a1 or Slc16a3 or Slc16a4 or Slc16a5 or Slc16a6 or Slc16a7 or Slc16a8.
- formate [cytosol] + retinoate [extracellular] → formate [extracellular] + retinoate [cytosol]. MA-R06040, encoded by Slc16a1 or Slc16a3 or Slc16a4 or Slc16a5 or Slc16a6 or Slc16a7 or Slc16a8.
- formate [extracellular] + propanoate [cytosol] → formate [cytosol] + propanoate [extracellular]. (reversible), encoded by Slc16a1 or Slc16a3 or Slc16a4 or Slc16a5 or Slc16a6 or Slc16a7 or Slc16a8.
- chloride [extracellular] + 2 formate [cytosol] → chloride [cytosol] + 2 formate [extracellular]. MA-R06529, encoded by Slc26a4.
- formate [extracellular] + retinoate [cytosol] → formate [cytosol] + retinoate [extracellular]. (reversible), encoded by Slc16a1 or Slc16a3 or Slc16a4 or Slc16a5 or Slc16a6 or Slc16a7 or Slc16a8.
- 2 chloride [extracellular] + formate [cytosol] → 2 chloride [cytosol] + formate [extracellular]. MA-R08670, encoded by Slc26a6.
- formate [cytosol] → formate [mitochondria]. MA-R04944, encoded by Slc19a1.
- formate [mitochondria] → formate [cytosol]. (reversible), encoded by Slc19a1.
- formate [cytosol] → formate [nucleus]. MA-R08871, no gene assigned.
- formate [nucleus] → formate [cytosol]. (reversible), no gene assigned.
- formate [cytosol] → formate [endoplasmic reticulum]. MA-R04942, encoded by Slc19a1.
- formate [endoplasmic reticulum] → formate [cytosol]. (reversible), encoded by Slc19a1.
- butyrate [extracellular] + formate [cytosol] → butyrate [cytosol] + formate [extracellular]. (reversible), encoded by Slc16a1 or Slc16a3 or Slc16a4 or Slc16a5 or Slc16a6 or Slc16a7 or Slc16a8.
- acetate [extracellular] + butyrate [cytosol] → acetate [cytosol] + butyrate [extracellular]. (reversible), encoded by Slc16a1 or Slc16a3 or Slc16a4 or Slc16a5 or Slc16a6 or Slc16a7 or Slc16a8.
- butyrate [extracellular] + propanoate [cytosol] → butyrate [cytosol] + propanoate [extracellular]. (reversible), encoded by Slc16a1 or Slc16a3 or Slc16a4 or Slc16a5 or Slc16a6 or Slc16a7 or Slc16a8.
- acetoacetate [extracellular] + butyrate [cytosol] → acetoacetate [cytosol] + butyrate [extracellular]. (reversible), encoded by Slc16a1 or Slc16a3 or Slc16a4 or Slc16a5 or Slc16a6 or Slc16a7 or Slc16a8.
- butyrate [extracellular] + retinoate [cytosol] → butyrate [cytosol] + retinoate [extracellular]. (reversible), encoded by Slc16a1 or Slc16a3 or Slc16a4 or Slc16a5 or Slc16a6 or Slc16a7 or Slc16a8.
- butyrate [cytosol] + L-lactate [extracellular] → butyrate [extracellular] + L-lactate [cytosol]. (reversible), encoded by Slc16a1 or Slc16a3 or Slc16a4 or Slc16a5 or Slc16a6 or Slc16a7 or Slc16a8.
- butyrate → pmet_MA-R00155 in the extracellular. (arm), encoded by Cd36 or Fabp1 or Fabp12 or Fabp2 or Fabp3 or Fabp4 or Fabp5 or Fabp6 or Fabp7 or Fabp9 or Slc27a1 or Slc27a3 or Slc27a4 or Slc27a6.
- 4.6296e-05 prot_Q08857 [cytosol] + pmet_MA-R00155 [extracellular] → butyrate [cytosol]. (No1), encoded by Cd36.
- butyrate [cytosol] + Na+ [cytosol] → butyrate [extracellular] + Na+ [extracellular]. Butyrate Transport by Smct1 (reversible), encoded by Slc5a8.
- butyrate [cytosol] + H+ [cytosol] → butyrate [extracellular] + H+ [extracellular]. Butyrate Transport via Proton Symport, Reversible (reversible), encoded by Slc16a1.
- butyrate → pmet_MA-R00155_REV in the cytosol. (reversible) (arm), encoded by Cd36 or Fabp1 or Fabp12 or Fabp2 or Fabp3 or Fabp4 or Fabp5 or Fabp6 or Fabp7 or Fabp9 or Slc27a1 or Slc27a3 or Slc27a4 or Slc27a6.
- 4.6296e-05 prot_Q08857 [cytosol] + pmet_MA-R00155_REV [cytosol] → butyrate [extracellular]. (reversible) (No1), encoded by Cd36.
- 4.6296e-05 prot_P12710 [cytosol] + pmet_MA-R00155_REV [cytosol] → butyrate [extracellular]. (reversible) (No2), encoded by Fabp1.
- 4.6296e-05 prot_Q9DAK4 [cytosol] + pmet_MA-R00155_REV [cytosol] → butyrate [extracellular]. (reversible) (No3), encoded by Fabp12.
- 4.6296e-05 prot_P55050 [cytosol] + pmet_MA-R00155_REV [cytosol] → butyrate [extracellular]. (reversible) (No4), encoded by Fabp2.
- 4.6296e-05 prot_P11404 [cytosol] + pmet_MA-R00155_REV [cytosol] → butyrate [extracellular]. (reversible) (No5), encoded by Fabp3.
- 4.6296e-05 prot_P04117 [cytosol] + pmet_MA-R00155_REV [cytosol] → butyrate [extracellular]. (reversible) (No6), encoded by Fabp4.
- 4.6296e-05 prot_Q05816 [cytosol] + pmet_MA-R00155_REV [cytosol] → butyrate [extracellular]. (reversible) (No7), encoded by Fabp5.
- 4.6296e-05 prot_P51162 [cytosol] + pmet_MA-R00155_REV [cytosol] → butyrate [extracellular]. (reversible) (No8), encoded by Fabp6.
- 4.6296e-05 prot_P51880 [cytosol] + pmet_MA-R00155_REV [cytosol] → butyrate [extracellular]. (reversible) (No9), encoded by Fabp7.
- 4.6296e-05 prot_O08716 [cytosol] + pmet_MA-R00155_REV [cytosol] → butyrate [extracellular]. (reversible) (No10), encoded by Fabp9.
- 4.6296e-05 prot_Q60714 [cytosol] + pmet_MA-R00155_REV [cytosol] → butyrate [extracellular]. (reversible) (No11), encoded by Slc27a1.
- 4.6296e-05 prot_O88561 [cytosol] + pmet_MA-R00155_REV [cytosol] → butyrate [extracellular]. (reversible) (No12), encoded by Slc27a3.
- 4.6296e-05 prot_Q91VE0 [cytosol] + pmet_MA-R00155_REV [cytosol] → butyrate [extracellular]. (reversible) (No13), encoded by Slc27a4.
- 4.6296e-05 prot_E9Q9W4 [cytosol] + pmet_MA-R00155_REV [cytosol] → butyrate [extracellular]. (reversible) (No14), encoded by Slc27a6.
- 4.6296e-05 prot_P12710 [cytosol] + pmet_MA-R00155 [extracellular] → butyrate [cytosol]. (No2), encoded by Fabp1.
- pmet_MA-R00155 [extracellular] + 4.6296e-05 prot_Q9DAK4 [cytosol] → butyrate [cytosol]. (No3), encoded by Fabp12.
- pmet_MA-R00155 [extracellular] + 4.6296e-05 prot_P55050 [cytosol] → butyrate [cytosol]. (No4), encoded by Fabp2.
- pmet_MA-R00155 [extracellular] + 4.6296e-05 prot_P11404 [cytosol] → butyrate [cytosol]. (No5), encoded by Fabp3.
- pmet_MA-R00155 [extracellular] + 4.6296e-05 prot_P04117 [cytosol] → butyrate [cytosol]. (No6), encoded by Fabp4.
- pmet_MA-R00155 [extracellular] + 4.6296e-05 prot_Q05816 [cytosol] → butyrate [cytosol]. (No7), encoded by Fabp5.
- pmet_MA-R00155 [extracellular] + 4.6296e-05 prot_P51162 [cytosol] → butyrate [cytosol]. (No8), encoded by Fabp6.
- pmet_MA-R00155 [extracellular] + 4.6296e-05 prot_P51880 [cytosol] → butyrate [cytosol]. (No9), encoded by Fabp7.
- pmet_MA-R00155 [extracellular] + 4.6296e-05 prot_O08716 [cytosol] → butyrate [cytosol]. (No10), encoded by Fabp9.
- 4.6296e-05 prot_Q60714 [cytosol] + pmet_MA-R00155 [extracellular] → butyrate [cytosol]. (No11), encoded by Slc27a1.
- 4.6296e-05 prot_O88561 [cytosol] + pmet_MA-R00155 [extracellular] → butyrate [cytosol]. (No12), encoded by Slc27a3.
- 4.6296e-05 prot_Q91VE0 [cytosol] + pmet_MA-R00155 [extracellular] → butyrate [cytosol]. (No13), encoded by Slc27a4.
- pmet_MA-R00155 [extracellular] + 4.6296e-05 prot_E9Q9W4 [cytosol] → butyrate [cytosol]. (No14), encoded by Slc27a6.
- L-lactate [cytosol] + prostaglandin E3 [extracellular] → L-lactate [extracellular] + prostaglandin E3 [cytosol]. Transport of Prostaglandin E3, Lactate Antiport (reversible), no gene assigned.
- L-lactate [extracellular] + propanoate [cytosol] → L-lactate [cytosol] + propanoate [extracellular]. (reversible), encoded by Slc16a1 or Slc16a3 or Slc16a4 or Slc16a5 or Slc16a6 or Slc16a7 or Slc16a8.
- propanoate [extracellular] → propanoate [cytosol]. Propionate Transport, Diffusion, no gene assigned.
- propanoate [cytosol] + pyruvate [extracellular] → propanoate [extracellular] + pyruvate [cytosol]. MA-R06017, encoded by Slc16a1 or Slc16a3 or Slc16a4 or Slc16a5 or Slc16a6 or Slc16a7 or Slc16a8.
- Na+ [extracellular] + propanoate [extracellular] → Na+ [cytosol] + propanoate [cytosol]. Propionate Transport by Smct1, encoded by Slc5a8.
- propanoate [cytosol] + retinoate [extracellular] → propanoate [extracellular] + retinoate [cytosol]. MA-R06044, encoded by Slc16a1 or Slc16a3 or Slc16a4 or Slc16a5 or Slc16a6 or Slc16a7 or Slc16a8.
- propanoate [extracellular] + pyruvate [cytosol] → propanoate [cytosol] + pyruvate [extracellular]. (reversible), encoded by Slc16a1 or Slc16a3 or Slc16a4 or Slc16a5 or Slc16a6 or Slc16a7 or Slc16a8.
- propanoate [cytosol] → propanoate [mitochondria]. Propionate Transport, Diffusion, no gene assigned.
- Na+ [cytosol] + propanoate [cytosol] → Na+ [extracellular] + propanoate [extracellular]. Propionate Transport by Smct1 (reversible), encoded by Slc5a8.
- propanoate [extracellular] + retinoate [cytosol] → propanoate [cytosol] + retinoate [extracellular]. (reversible), encoded by Slc16a1 or Slc16a3 or Slc16a4 or Slc16a5 or Slc16a6 or Slc16a7 or Slc16a8.
- retinoate [extracellular] → retinoate [cytosol]. (reversible), no gene assigned.
- retinoate [cytosol] → retinoate [extracellular]. MA-R08721, no gene assigned.
- retinoate [cytosol] → retinoate [endoplasmic reticulum]. MA-R08722, no gene assigned.
- retinoate [cytosol] → retinoate [nucleus]. Retinoate Transport, Nuclear (EC 1.5.1.12), no gene assigned.
- retinoate [nucleus] → retinoate [cytosol]. Retinoate Transport, Nuclear (reversible) (EC 1.5.1.12), no gene assigned.
- acetoacetate [extracellular] + retinoate [cytosol] → acetoacetate [cytosol] + retinoate [extracellular]. (reversible), encoded by Slc16a1 or Slc16a3 or Slc16a4 or Slc16a5 or Slc16a6 or Slc16a7 or Slc16a8.
- pyruvate [extracellular] + retinoate [cytosol] → pyruvate [cytosol] + retinoate [extracellular]. (reversible), encoded by Slc16a1 or Slc16a3 or Slc16a4 or Slc16a5 or Slc16a6 or Slc16a7 or Slc16a8.
- H+ [cytosol] + pyruvate [cytosol] → H+ [peroxisome] + pyruvate [peroxisome]. MA-R04930, encoded by Slc16a1 or Slc16a3 or Slc16a4 or Slc16a5 or Slc16a6 or Slc16a7 or Slc16a8.
- H+ [peroxisome] + pyruvate [peroxisome] → H+ [cytosol] + pyruvate [cytosol]. (reversible), encoded by Slc16a1 or Slc16a3 or Slc16a4 or Slc16a5 or Slc16a6 or Slc16a7 or Slc16a8.
- Na+ [cytosol] + pyruvate [cytosol] → Na+ [extracellular] + pyruvate [extracellular]. Pyruvate Transport by Smct1 (reversible), encoded by Slc5a8.
- Na+ [extracellular] + pyruvate [extracellular] → Na+ [cytosol] + pyruvate [cytosol]. Pyruvate Transport by Smct1, encoded by Slc5a8.
- acetate [extracellular] + retinoate [cytosol] → acetate [cytosol] + retinoate [extracellular]. (reversible), encoded by Slc16a1 or Slc16a3 or Slc16a4 or Slc16a5 or Slc16a6 or Slc16a7 or Slc16a8.
- L-lactate [extracellular] + retinoate [cytosol] → L-lactate [cytosol] + retinoate [extracellular]. (reversible), encoded by Slc16a1 or Slc16a3 or Slc16a4 or Slc16a5 or Slc16a6 or Slc16a7 or Slc16a8.
- prostaglandin E3 [cytosol] → prostaglandin E3 [extracellular]. MA-R06269, no gene assigned.
- prostaglandin E3 [extracellular] → prostaglandin E3 [cytosol]. (reversible), no gene assigned.
- prostaglandin E3 [cytosol] → prostaglandin E3 [nucleus]. Transport of Prostaglandin E3, Intracellular (reversible), no gene assigned.
- prostaglandin E3 [nucleus] → prostaglandin E3 [cytosol]. Transport of Prostaglandin E3, Intracellular, no gene assigned.
- prostaglandin J2 [cytosol] → prostaglandin J2 [extracellular]. Transport of Prostaglandin J2, Diffusion, no gene assigned.
- prostaglandin J2 [extracellular] → prostaglandin J2 [cytosol]. Transport of Prostaglandin J2, Diffusion (reversible), no gene assigned.
- prostaglandin A2 [cytosol] → prostaglandin A2 [extracellular]. MA-R06260, no gene assigned.
- prostaglandin A2 [extracellular] → prostaglandin A2 [cytosol]. (reversible), no gene assigned.
- prostaglandin A2 [cytosol] → prostaglandin A2 [mitochondria]. Transport of Prostaglandin A2, Intracellular (reversible), no gene assigned.
- prostaglandin A2 [mitochondria] → prostaglandin A2 [cytosol]. Transport of Prostaglandin A2, Intracellular, no gene assigned.
- prostaglandin A2 [cytosol] → prostaglandin A2 [endoplasmic reticulum]. Transport of Prostaglandin A2, Intracellular (reversible), no gene assigned.
- prostaglandin A2 [endoplasmic reticulum] → prostaglandin A2 [cytosol]. Transport of Prostaglandin A2, Intracellular, no gene assigned.
- H+ [peroxisome] + L-lactate [peroxisome] → H+ [cytosol] + L-lactate [cytosol]. (reversible), encoded by Slc16a1.